One subsystem of AGORA2 Bacillus cereus ATCC 14579, a genome-scale metabolic model of Bacillus cereus ATCC 14579, version 2.01: 5 reactions and 8 genes.

reaction | equation | compartment | EC | gene rule | PMID
GTP Cyclohydrolase I | GTP + H2O → 7,8-dihydroneopterin 3-triphosphate(4-) + Formate + H+ | cytosol | 3.5.4.16 | BC1511 or (NP_832758.1 or BC3012) | -
6-Pyruvoyltetrahydropterin Synthase | 7,8-dihydroneopterin 3-triphosphate(4-) → 6-pyruvoyl-5,6,7,8-tetrahydropterin + triphosphate(5-) | cytosol | 4.2.3.12 | NP_831123.1 | -
Tetrahydrobiopterin-4A-Carbinolamine Dehydratase | 4a-hydroxytetrahydrobiopterin → 6,7-dihydrobiopterin + H2O | cytosol | - | NP_834065.1 or BC4353 | -
6, 7-Dihydropteridine Reductase | 6,7-dihydrobiopterin + H+ + NADH → NAD+ + 5,6,7,8-tetrahydrobiopterin | cytosol | 1.5.1.34 | BC3024 or BC3321 | -
NADPH:6, 7-Dihydropteridine Oxidoreductase Ec:1.5.1.34 | 6,7-dihydrobiopterin + H+ + NADPH → NADP+ + 5,6,7,8-tetrahydrobiopterin | cytosol | - | BC3024 or BC3321 | -

Subsystem: Tetrahydrobiopterin metabolism